One subsystem of AGORA2 Achromobacter xylosoxidans NBRC 15126, a genome-scale metabolic model of Achromobacter xylosoxidans NBRC 15126, version 2.01: 225 reactions and 29 genes (part 2 of 2).

117. Lysophospholipase L2 (2-acylglycerophosphoethanolamine, n-C18:1), EC 3.1.1.5
   2-Acyl-sn-glycero-3-phosphoethanolamine (n-C18:1) + H2O → sn-Glycero-3-phosphoethanolamine + H+ + octadecenoate (n-C18:1)  (cytosol)
   Genes: g.208127.CDS.138

118. Phospholipase A2 (phosphatidylethanolamine, n-C18:1), EC 3.1.1.4
   H2O + phosphatidylethanolamine (dioctadec-11-enoyl, n-C18:1) → 1-Acyl-sn-glycero-3-phosphoethanolamine (n-C18:1) + H+ + octadecenoate (n-C18:1)  (cytosol)
   Genes: g.208127.CDS.4322

119. Lysophospholipase L1 (2-acylglycerophosphoethanolamine, n-C18:1), EC 3.1.1.5
   1-Acyl-sn-glycero-3-phosphoethanolamine (n-C18:1) + H2O → sn-Glycero-3-phosphoethanolamine + H+ + octadecenoate (n-C18:1)  (cytosol)
   Genes: g.208127.CDS.138

120. Phospholipase A1 (phosphatidate, n-C18:1), EC 3.1.1.32
   H2O + 1,2-dioctadec-11-enoyl-sn-glycerol 3-phosphate → 2-octadec-11-enoyl-sn-glycerol 3-phosphate + octadecenoate (n-C18:1)  (cytosol)
   Genes: g.208127.CDS.4322

121. Lysophospholipase L2 (2-acylglycerophosphotidate, n-C18:1), EC 3.1.1.5
   2-octadec-11-enoyl-sn-glycerol 3-phosphate + H2O → Glycerol 3-phosphate + 2 H+ + octadecenoate (n-C18:1)  (cytosol)
   Genes: g.208127.CDS.138

122. anteisopentadecanoyl-glycerol-3-phosphate O-acyltransferase, EC 2.3.1.15
   fa4coa,Anteiso-C15:0 CoA Anteisopentadecanoyl-CoA + Glycerol 3-phosphate + H+ → 1-anteisopentadecanoyl-sn-glycerol 3-phosphate (12-methyl-tetradecanoyl, anteiso-C15) + CoA  (cytosol)
   Genes: g.208127.CDS.1067 and g.208127.CDS.2909

123. anteisopentadecanoyl-1-acylglycerol-3-phosphate O-acyltransferase, EC 2.3.1.51
   1-anteisopentadecanoyl-sn-glycerol 3-phosphate (12-methyl-tetradecanoyl, anteiso-C15) + fa4coa,Anteiso-C15:0 CoA Anteisopentadecanoyl-CoA → CoA + H+ + 1,2-dianteisopentadecanoyl-sn-glycerol 3-phosphate (12-methyl-tetradecanoyl, anteiso-C15)  (cytosol)
   Genes: g.208127.CDS.170 or g.208127.CDS.49 or g.208127.CDS.342

124. anteisopentadecanoyl-phosphatidate cytidylyltransferase, EC 2.7.7.41
   CTP + H+ + 1,2-dianteisopentadecanoyl-sn-glycerol 3-phosphate (12-methyl-tetradecanoyl, anteiso-C15) → CDP-1,2-dianteisopentadecanoylglycerol (12-methyl-tetradecanoyl, anteiso-C15) + Diphosphate  (cytosol)
   Genes: g.208127.CDS.2403

125. anteisopentadecanoyl-CDPdiacylglycerolsn-glycerol-3-phosphate 3-phosphatidyltransferase, EC 2.7.8.5
   CDP-1,2-dianteisopentadecanoylglycerol (12-methyl-tetradecanoyl, anteiso-C15) + Glycerol 3-phosphate → CMP + H+ + Phosphatidylglycerophosphate (12-methyl-tetradecanoyl, anteiso-C15)  (cytosol)
   Genes: g.208127.CDS.4681

126. anteisopentadecanoyl-Phosphatidylglycerophosphate phosphohydrolase, EC 3.1.3.27
   H2O + Phosphatidylglycerophosphate (12-methyl-tetradecanoyl, anteiso-C15) → Phosphatidylglycerol (12-methyl-tetradecanoyl, anteiso-C15) + phosphate  (cytosol)
   Genes: g.208127.CDS.5632 or g.208127.CDS.1699

127. anteisopentadecanoyl-CDPdiacylglycerol-serine O-phosphatidyltransferase, EC 2.7.8.8
   CDP-1,2-dianteisopentadecanoylglycerol (12-methyl-tetradecanoyl, anteiso-C15) + L-serine → CMP + H+ + Phosphatidylserine (12-methyl-tetradecanoyl, anteiso-C15)  (cytosol)
   Genes: g.208127.CDS.1202

128. anteisopentadecanoyl-phosphatidylserine decarboxylase, EC 4.1.1.65
   H+ + Phosphatidylserine (12-methyl-tetradecanoyl, anteiso-C15) → CO2 + Phosphatidylethanolamine (12-methyl-tetradecanoyl, anteiso-C15)  (cytosol)
   Genes: g.208127.CDS.2933

129. anteisoheptadecanoyl-glycerol-3-phosphate O-acyltransferase, EC 2.3.1.15
   fa12coa,Anteiso-C17:0 CoA Anteisoheptadecanoyl-CoA + Glycerol 3-phosphate → 1-anteisoheptadecanoyl-sn-glycerol 3-phosphate (14-methyl-hexadecanoyl, anteiso-C17) + CoA  (cytosol)
   Genes: g.208127.CDS.1067 and g.208127.CDS.2909

130. anteisoheptadecanoyl-1-acylglycerol-3-phosphate O-acyltransferase, EC 2.3.1.51
   1-anteisoheptadecanoyl-sn-glycerol 3-phosphate (14-methyl-hexadecanoyl, anteiso-C17) + fa12coa,Anteiso-C17:0 CoA Anteisoheptadecanoyl-CoA → CoA + 1,2-dianteisoheptadecanoyl-sn-glycerol 3-phosphate (14-methyl-hexadecanoyl, anteiso-C17)  (cytosol)
   Genes: g.208127.CDS.342 or g.208127.CDS.49 or g.208127.CDS.170

131. anteisoheptadecanoyl-phosphatidate cytidylyltransferase, EC 2.7.7.41
   CTP + H+ + 1,2-dianteisoheptadecanoyl-sn-glycerol 3-phosphate (14-methyl-hexadecanoyl, anteiso-C17) → CDP-1,2-dianteisoheptadecanoylglycerol (14-methyl-hexadecanoyl, anteiso-C17) + Diphosphate  (cytosol)
   Genes: g.208127.CDS.2403

132. anteisoheptadecanoyl-CDPdiacylglycerolsn-glycerol-3-phosphate 3-phosphatidyltransferase, EC 2.7.8.5
   CDP-1,2-dianteisoheptadecanoylglycerol (14-methyl-hexadecanoyl, anteiso-C17) + Glycerol 3-phosphate → CMP + H+ + Phosphatidylglycerophosphate (14-methyl-hexadecanoyl, anteiso-C17)  (cytosol)
   Genes: g.208127.CDS.4681

133. anteisoheptadecanoyl-Phosphatidylglycerophosphate phosphohydrolase, EC 3.1.3.27
   H2O + Phosphatidylglycerophosphate (14-methyl-hexadecanoyl, anteiso-C17) → Phosphatidylglycerol (14-methyl-hexadecanoyl, anteiso-C17) + phosphate  (cytosol)
   Genes: g.208127.CDS.5632 or g.208127.CDS.1699

134. anteisoheptadecanoyl-CDPdiacylglycerol-serine O-phosphatidyltransferase, EC 2.7.8.8
   CDP-1,2-dianteisoheptadecanoylglycerol (14-methyl-hexadecanoyl, anteiso-C17) + L-serine → CMP + H+ + Phosphatidylserine (14-methyl-hexadecanoyl, anteiso-C17)  (cytosol)
   Genes: g.208127.CDS.1202

135. anteisoheptadecanoyl-phosphatidylserine decarboxylase, EC 4.1.1.65
   H+ + Phosphatidylserine (14-methyl-hexadecanoyl, anteiso-C17) → CO2 + Phosphatidylethanolamine (14-methyl-hexadecanoyl, anteiso-C17)  (cytosol)
   Genes: g.208127.CDS.2933

136. isotetradecanoyl-glycerol-3-phosphate O-acyltransferase, EC 2.3.1.15
   Glycerol 3-phosphate + H+ + fa1coa,Iso-C14:0 CoA Isotetradecanoyl-CoA → 1-isotetradecanoyl-sn-glycerol 3-phosphate (12-methyl-tridecanoyl, iso-C14) + CoA  (cytosol)
   Genes: g.208127.CDS.2909 and g.208127.CDS.1067

137. isotetradecanoyl-1-acylglycerol-3-phosphate O-acyltransferase, EC 2.3.1.51
   1-isotetradecanoyl-sn-glycerol 3-phosphate (12-methyl-tridecanoyl, iso-C14) + fa1coa,Iso-C14:0 CoA Isotetradecanoyl-CoA → CoA + H+ + 1,2-diisotetradecanoyl-sn-glycerol 3-phosphate (12-methyl-tridecanoyl, iso-C14)  (cytosol)
   Genes: g.208127.CDS.342 or g.208127.CDS.49 or g.208127.CDS.170

138. isotetradecanoyl-phosphatidate cytidylyltransferase, EC 2.7.7.41
   CTP + H+ + 1,2-diisotetradecanoyl-sn-glycerol 3-phosphate (12-methyl-tridecanoyl, iso-C14) → CDP-1,2-diisotetradecanoylglycerol (12-methyl-tridecanoyl, iso-C14) + Diphosphate  (cytosol)
   Genes: g.208127.CDS.2403

139. isotetradecanoyl-CDPdiacylglycerolsn-glycerol-3-phosphate 3-phosphatidyltransferase, EC 2.7.8.5
   CDP-1,2-diisotetradecanoylglycerol (12-methyl-tridecanoyl, iso-C14) + Glycerol 3-phosphate → CMP + H+ + Phosphatidylglycerophosphate (12-methyltridecanoyl, iso-C14)  (cytosol)
   Genes: g.208127.CDS.4681

140. isotetradecanoyl-Phosphatidylglycerophosphate phosphohydrolase, EC 3.1.3.27
   H2O + Phosphatidylglycerophosphate (12-methyltridecanoyl, iso-C14) → Phosphatidylglycerol (12-methyltridecanoyl, iso-C14) + phosphate  (cytosol)
   Genes: g.208127.CDS.5632 or g.208127.CDS.1699

141. isotetradecanoyl-CDPdiacylglycerol-serine O-phosphatidyltransferase, EC 2.7.8.8
   CDP-1,2-diisotetradecanoylglycerol (12-methyl-tridecanoyl, iso-C14) + L-serine → CMP + H+ + Phosphatidylserine (12-methyl-tridecanoyl, iso-C14)  (cytosol)
   Genes: g.208127.CDS.1202

142. isotetradecanoyl-phosphatidylserine decarboxylase, EC 4.1.1.65
   H+ + Phosphatidylserine (12-methyl-tridecanoyl, iso-C14) → CO2 + Phosphatidylethanolamine (12-methyl-tridecanoyl, iso-C14)  (cytosol)
   Genes: g.208127.CDS.2933

143. isopentadecanoyl-glycerol-3-phosphate O-acyltransferase, EC 2.3.1.15
   Glycerol 3-phosphate + H+ + fa3coa,Iso-C15:0 CoA Isopentadecanoyl-CoA → 1-isopentadecanoyl-sn-glycerol 3-phosphate (13-methyl-tetradecanoyl, iso-C15) + CoA  (cytosol)
   Genes: g.208127.CDS.1067 and g.208127.CDS.2909

144. isopentadecanoyl-1-acylglycerol-3-phosphate O-acyltransferase, EC 2.3.1.51
   1-isopentadecanoyl-sn-glycerol 3-phosphate (13-methyl-tetradecanoyl, iso-C15) + fa3coa,Iso-C15:0 CoA Isopentadecanoyl-CoA → CoA + H+ + 1,2-diisopentadecanoyl-sn-glycerol 3-phosphate (13-methyl-tetradecanoyl, iso-C15)  (cytosol)
   Genes: g.208127.CDS.170 or g.208127.CDS.49 or g.208127.CDS.342

145. isopentadecanoyl-phosphatidate cytidylyltransferase, EC 2.7.7.41
   CTP + H+ + 1,2-diisopentadecanoyl-sn-glycerol 3-phosphate (13-methyl-tetradecanoyl, iso-C15) → CDP-1,2-diisopentadecanoylglycerol (13-methyl-tetradecanoyl, iso-C15) + Diphosphate  (cytosol)
   Genes: g.208127.CDS.2403

146. isopentadecanoyl-CDPdiacylglycerolsn-glycerol-3-phosphate 3-phosphatidyltransferase, EC 2.7.8.5
   CDP-1,2-diisopentadecanoylglycerol (13-methyl-tetradecanoyl, iso-C15) + Glycerol 3-phosphate → CMP + H+ + Phosphatidylglycerophosphate (13-methyltetradecanoyl, iso-C15)  (cytosol)
   Genes: g.208127.CDS.4681

147. isopentadecanoyl-Phosphatidylglycerophosphate phosphohydrolase, EC 3.1.3.27
   H2O + Phosphatidylglycerophosphate (13-methyltetradecanoyl, iso-C15) → Phosphatidylglycerol (13-methyltetradecanoyl, iso-C15) + phosphate  (cytosol)
   Genes: g.208127.CDS.5632 or g.208127.CDS.1699

148. isopentadecanoyl-CDPdiacylglycerol-serine O-phosphatidyltransferase, EC 2.7.8.8
   CDP-1,2-diisopentadecanoylglycerol (13-methyl-tetradecanoyl, iso-C15) + L-serine → CMP + H+ + Phosphatidylserine (13-methyl-tetradecanoyl, iso-C15)  (cytosol)
   Genes: g.208127.CDS.1202

149. isopentadecanoyl-phosphatidylserine decarboxylase, EC 4.1.1.65
   H+ + Phosphatidylserine (13-methyl-tetradecanoyl, iso-C15) → CO2 + Phosphatidylethanolamine (13-methyl-tetradecanoyl, iso-C15)  (cytosol)
   Genes: g.208127.CDS.2933

150. isohexadecanoyl-glycerol-3-phosphate O-acyltransferase, EC 2.3.1.15
   Glycerol 3-phosphate + H+ + fa6coa,Iso-C16:0 CoA Isohexadecanoyl-CoA → 1-isohexadecanoyl-sn-glycerol 3-phosphate (14-methyl-pentadecanoyl, iso-C16) + CoA  (cytosol)
   Genes: g.208127.CDS.2909 and g.208127.CDS.1067

151. isohexadecanoyl-1-acylglycerol-3-phosphate O-acyltransferase, EC 2.3.1.51
   1-isohexadecanoyl-sn-glycerol 3-phosphate (14-methyl-pentadecanoyl, iso-C16) + fa6coa,Iso-C16:0 CoA Isohexadecanoyl-CoA → CoA + H+ + 1,2-diisohexadecanoyl-sn-glycerol 3-phosphate (14-methyl-pentadecanoyl, iso-C16)  (cytosol)
   Genes: g.208127.CDS.342 or g.208127.CDS.49 or g.208127.CDS.170

152. isohexadecanoyl-phosphatidate cytidylyltransferase, EC 2.7.7.41
   CTP + H+ + 1,2-diisohexadecanoyl-sn-glycerol 3-phosphate (14-methyl-pentadecanoyl, iso-C16) → CDP-1,2-diisohexadecanoylglycerol (14-methyl-pentadecanoyl, iso-C16) + Diphosphate  (cytosol)
   Genes: g.208127.CDS.2403

153. isohexadecanoyl-CDPdiacylglycerolsn-glycerol-3-phosphate 3-phosphatidyltransferase, EC 2.7.8.5
   CDP-1,2-diisohexadecanoylglycerol (14-methyl-pentadecanoyl, iso-C16) + Glycerol 3-phosphate → CMP + H+ + Phosphatidylglycerophosphate (14-methylpentadecanoyl, iso-C16)  (cytosol)
   Genes: g.208127.CDS.4681

154. isohexadecanoyl-Phosphatidylglycerophosphate phosphohydrolase, EC 3.1.3.27
   H2O + Phosphatidylglycerophosphate (14-methylpentadecanoyl, iso-C16) → Phosphatidylglycerol (14-methylpentadecanoyl, iso-C16) + phosphate  (cytosol)
   Genes: g.208127.CDS.5632 or g.208127.CDS.1699

155. isohexadecanoyl-CDPdiacylglycerol-serine O-phosphatidyltransferase, EC 2.7.8.8
   CDP-1,2-diisohexadecanoylglycerol (14-methyl-pentadecanoyl, iso-C16) + L-serine → CMP + H+ + Phosphatidylserine (14-methyl-pentadecanoyl, iso-C16)  (cytosol)
   Genes: g.208127.CDS.1202

156. isohexadecanoyl-phosphatidylserine decarboxylase, EC 4.1.1.65
   H+ + Phosphatidylserine (14-methyl-pentadecanoyl, iso-C16) → CO2 + Phosphatidylethanolamine (14-methyl-pentadecanoyl, iso-C16)  (cytosol)
   Genes: g.208127.CDS.2933

157. isoheptadecanoyl-glycerol-3-phosphate O-acyltransferase, EC 2.3.1.15
   Glycerol 3-phosphate + fa11coa, Iso-C17:0 CoA Isoheptadecanoyl-CoA → 1-isoheptadecanoyl-sn-glycerol 3-phosphate (15-methyl-hexadecanoyl, iso-C17) + CoA  (cytosol)
   Genes: g.208127.CDS.2909 and g.208127.CDS.1067

158. isoheptadecanoyl-1-acylglycerol-3-phosphate O-acyltransferase, EC 2.3.1.51
   1-isoheptadecanoyl-sn-glycerol 3-phosphate (15-methyl-hexadecanoyl, iso-C17) + fa11coa, Iso-C17:0 CoA Isoheptadecanoyl-CoA → CoA + 1,2-diisoheptadecanoyl-sn-glycerol 3-phosphate (15-methyl-hexadecanoyl, iso-C17)  (cytosol)
   Genes: g.208127.CDS.170 or g.208127.CDS.49 or g.208127.CDS.342

159. isoheptadecanoyl-phosphatidate cytidylyltransferase, EC 2.7.7.41
   CTP + H+ + 1,2-diisoheptadecanoyl-sn-glycerol 3-phosphate (15-methyl-hexadecanoyl, iso-C17) → CDP-1,2-diisoheptadecanoylglycerol (15-methyl-hexadecanoyl, iso-C17) + Diphosphate  (cytosol)
   Genes: g.208127.CDS.2403

160. isoheptadecanoyl-CDPdiacylglycerolsn-glycerol-3-phosphate 3-phosphatidyltransferase, EC 2.7.8.5
   CDP-1,2-diisoheptadecanoylglycerol (15-methyl-hexadecanoyl, iso-C17) + Glycerol 3-phosphate → CMP + H+ + Phosphatidylglycerophosphate (15-methyl-hexadecanoyl, iso-C17)  (cytosol)
   Genes: g.208127.CDS.4681

161. isoheptadecanoyl-Phosphatidylglycerophosphate phosphohydrolase, EC 3.1.3.27
   H2O + Phosphatidylglycerophosphate (15-methyl-hexadecanoyl, iso-C17) → Phosphatidylglycerol (15-methyl-hexadecanoyl, iso-C17) + phosphate  (cytosol)
   Genes: g.208127.CDS.5632 or g.208127.CDS.1699

162. isoheptadecanoyl-CDPdiacylglycerol-serine O-phosphatidyltransferase, EC 2.7.8.8
   CDP-1,2-diisoheptadecanoylglycerol (15-methyl-hexadecanoyl, iso-C17) + L-serine → CMP + H+ + Phosphatidylserine (15-methyl-hexadecanoyl, iso-C17)  (cytosol)
   Genes: g.208127.CDS.1202

163. isoheptadecanoyl-phosphatidylserine decarboxylase, EC 4.1.1.65
   H+ + Phosphatidylserine (15-methyl-hexadecanoyl, iso-C17) → CO2 + Phosphatidylethanolamine (15-methyl-hexadecanoyl, iso-C17)  (cytosol)
   Genes: g.208127.CDS.2933

164. Glycerol-3-Phosphate Dehydrogenase (NAD), EC 1.1.1.94
   Glycerol 3-phosphate + NAD+ ⇌ Dihydroxyacetone phosphate + H+ + NADH  (cytosol)
   Genes: g.208127.CDS.5477 or g.208127.CDS.5477

165. glycerol-3-phosphate dehydrogenase (NADP), EC 1.1.1.94
   Glycerol 3-phosphate + NADP+ → Dihydroxyacetone phosphate + H+ + NADPH  (cytosol)
   Genes: g.208127.CDS.5477 or g.208127.CDS.5477

166. glycerol-3-phosphate dehydrogenase (ubiquinone-8), EC 1.1.99.5
   Glycerol 3-phosphate + Ubiquinone-8 → Dihydroxyacetone phosphate + Ubiquinol-8  (cytosol)
   Genes: g.208127.CDS.2876

167. glycerol-3-phosphate dehydrogenase (menaquinone-8), EC 1.1.99.5
   Glycerol 3-phosphate + Menaquinone 8 → Dihydroxyacetone phosphate + Menaquinol 8  (cytosol)
   Genes: g.208127.CDS.2876

168. glycerol-3-phosphate dehydrogenase (demethylmenaquinone-8), EC 1.1.99.5
   2-Demethylmenaquinone 8 + Glycerol 3-phosphate → 2-Demethylmenaquinol 8 + Dihydroxyacetone phosphate  (cytosol)
   Genes: g.208127.CDS.2876

169. glycerol 3 phosphate dehydrogenase FAD irreversible
   FAD + Glycerol 3-phosphate → Dihydroxyacetone phosphate + FADH2  (cytosol)
   Genes: g.208127.CDS.2876 or g.208127.CDS.3497

170. Phospholipase A2 (phosphatidate, n-C18:1), EC 3.1.1.4
   H2O + 1,2-dioctadec-11-enoyl-sn-glycerol 3-phosphate → 1-octadec-11-enoyl-sn-glycerol 3-phosphate + H+ + octadecenoate (n-C18:1)  (cytosol)
   Genes: g.208127.CDS.4322

171. Lysophospholipase L1 (2-acylglycerophosphotidate, n-C18:1), EC 3.1.1.5
   1-octadec-11-enoyl-sn-glycerol 3-phosphate + H2O → Glycerol 3-phosphate + H+ + octadecenoate (n-C18:1)  (cytosol)
   Genes: g.208127.CDS.138

172. Phospholipase A2 (phosphatidate, n-C18:0), EC 3.1.1.4
   H2O + 1,2-dioctadecanoyl-sn-glycerol 3-phosphate → 1-octadecanoyl-sn-glycerol 3-phosphate + H+ + octadecanoate (n-C18:0)  (cytosol)
   Genes: g.208127.CDS.4322

173. 1-octadecanoyl-sn-glycerol 3-phosphate O-acyltransferase (n-C18:0), EC 2.3.1.51
   1-octadecanoyl-sn-glycerol 3-phosphate + Octadecanoyl-ACP (n-C18:0ACP) → acyl carrier protein + 1,2-dioctadecanoyl-sn-glycerol 3-phosphate  (cytosol)
   Genes: g.208127.CDS.170 or g.208127.CDS.49 or g.208127.CDS.342

174. Lysophospholipase L1 (2-acylglycerophosphotidate, n-C18:0), EC 3.1.1.5
   1-octadecanoyl-sn-glycerol 3-phosphate + H2O → Glycerol 3-phosphate + H+ + octadecanoate (n-C18:0)  (cytosol)
   Genes: g.208127.CDS.138

175. Phospholipase A2 (phosphatidate, n-C16:1), EC 3.1.1.4
   H2O + 1,2-dihexadec-9-enoyl-sn-glycerol 3-phosphate → 1-hexadec-9-enoyl-sn-glycerol 3-phosphate + H+ + Hexadecenoate (n-C16:1)  (cytosol)
   Genes: g.208127.CDS.4322

176. Lysophospholipase L1 (2-acylglycerophosphotidate, n-C16:1), EC 3.1.1.5
   1-hexadec-9-enoyl-sn-glycerol 3-phosphate + H2O → Glycerol 3-phosphate + H+ + Hexadecenoate (n-C16:1)  (cytosol)
   Genes: g.208127.CDS.138

177. Phospholipase A2 (phosphatidate, n-C16:0), EC 3.1.1.4
   H2O + 1,2-dihexadecanoyl-sn-glycerol 3-phosphate → 1-hexadecanoyl-sn-glycerol 3-phosphate + H+ + Hexadecanoate (n-C16:0)  (cytosol)
   Genes: g.208127.CDS.4322

178. 1-hexadecanoyl-sn-glycerol 3-phosphate O-acyltransferase (n-C16:0), EC 2.3.1.51
   1-hexadecanoyl-sn-glycerol 3-phosphate + Palmitoyl-ACP (n-C16:0ACP) → acyl carrier protein + 1,2-dihexadecanoyl-sn-glycerol 3-phosphate  (cytosol)
   Genes: g.208127.CDS.170 or g.208127.CDS.342 or g.208127.CDS.49

179. Lysophospholipase L1 (2-acylglycerophosphotidate, n-C16:0), EC 3.1.1.5
   1-hexadecanoyl-sn-glycerol 3-phosphate + H2O → Glycerol 3-phosphate + H+ + Hexadecanoate (n-C16:0)  (cytosol)
   Genes: g.208127.CDS.138

180. Phospholipase A2 (phosphatidylethanolamine, n-C14:1), EC 3.1.1.4
   H2O + phosphatidylethanolamine (ditetradec-7-enoyl, n-C14:1) → 1-Acyl-sn-glycero-3-phosphoethanolamine (n-C14:1) + H+ + tetradecenoate (n-C14:1)  (cytosol)
   Genes: g.208127.CDS.4322

181. Lysophospholipase L1 (2-acylglycerophosphoethanolamine, n-C14:1), EC 3.1.1.5
   1-Acyl-sn-glycero-3-phosphoethanolamine (n-C14:1) + H2O → sn-Glycero-3-phosphoethanolamine + H+ + tetradecenoate (n-C14:1)  (cytosol)
   Genes: g.208127.CDS.138

182. Phospholipase A1 (phosphatidate, n-C14:1), EC 3.1.1.32
   H2O + 1,2-ditetradec-7-enoyl-sn-glycerol 3-phosphate → 2-tetradec-7-enoyl-sn-glycerol 3-phosphate + tetradecenoate (n-C14:1)  (cytosol)
   Genes: g.208127.CDS.4322

183. Lysophospholipase L2 (2-acylglycerophosphotidate, n-C14:1), EC 3.1.1.5
   2-tetradec-7-enoyl-sn-glycerol 3-phosphate + H2O → Glycerol 3-phosphate + 2 H+ + tetradecenoate (n-C14:1)  (cytosol)
   Genes: g.208127.CDS.138

184. Phospholipase A2 (phosphatidate, n-C14:1), EC 3.1.1.4
   H2O + 1,2-ditetradec-7-enoyl-sn-glycerol 3-phosphate → 1-tetradec-7-enoyl-sn-glycerol 3-phosphate + H+ + tetradecenoate (n-C14:1)  (cytosol)
   Genes: g.208127.CDS.4322

185. Lysophospholipase L1 (2-acylglycerophosphotidate, n-C14:1), EC 3.1.1.5
   1-tetradec-7-enoyl-sn-glycerol 3-phosphate + H2O → Glycerol 3-phosphate + H+ + tetradecenoate (n-C14:1)  (cytosol)
   Genes: g.208127.CDS.138

186. Phospholipase A2 (phosphatidate, n-C14:0), EC 3.1.1.4
   H2O + 1,2-ditetradecanoyl-sn-glycerol 3-phosphate → 1-tetradecanoyl-sn-glycerol 3-phosphate + H+ + tetradecanoate (n-C14:0)  (cytosol)
   Genes: g.208127.CDS.4322

187. Lysophospholipase L1 (2-acylglycerophosphotidate, n-C14:0), EC 3.1.1.5
   1-tetradecanoyl-sn-glycerol 3-phosphate + H2O → Glycerol 3-phosphate + H+ + tetradecanoate (n-C14:0)  (cytosol)
   Genes: g.208127.CDS.138

188. Phospholipase A2 (phosphatidylglycerol, n-C12:0), EC 3.1.1.4
   H2O + Phosphatidylglycerol (didodecanoyl, n-C12:0) → 1-Acyl-sn-glycero-3-phosphoglycerol (n-C12:0) + laurate + H+  (cytosol)
   Genes: g.208127.CDS.4322

189. Lysophospholipase L1 (2-acylglycerophosphoglycerol, n-C12:0), EC 3.1.1.5
   1-Acyl-sn-glycero-3-phosphoglycerol (n-C12:0) + H2O → laurate + Glycerophosphoglycerol + H+  (cytosol)
   Genes: g.208127.CDS.138

190. Phosphatidylserine syntase (n-C12:0), EC 2.7.8.8
   CDP-1,2-didodecanoylglycerol + L-serine → CMP + H+ + phosphatidylserine (didodecanoyl, n-C12:0)  (cytosol)
   Genes: g.208127.CDS.1202

191. Phosphatidylserine decarboxylase (n-C12:0), EC 4.1.1.65
   H+ + phosphatidylserine (didodecanoyl, n-C12:0) → CO2 + phosphatidylethanolamine (didodecanoyl, n-C12:0)  (cytosol)
   Genes: g.208127.CDS.2933

192. Phospholipase A1 (phosphatidylethanolamine, n-C12:0), EC 3.1.1.32
   H2O + phosphatidylethanolamine (didodecanoyl, n-C12:0) → 2-Acyl-sn-glycero-3-phosphoethanolamine (n-C12:0) + laurate + H+  (cytosol)
   Genes: g.208127.CDS.4322

193. Lysophospholipase L2 (2-acylglycerophosphoethanolamine, n-C12:0), EC 3.1.1.5
   2-Acyl-sn-glycero-3-phosphoethanolamine (n-C12:0) + H2O → laurate + sn-Glycero-3-phosphoethanolamine + H+  (cytosol)
   Genes: g.208127.CDS.138

194. Phospholipase A2 (phosphatidylethanolamine, n-C12:0), EC 3.1.1.4
   H2O + phosphatidylethanolamine (didodecanoyl, n-C12:0) → 1-Acyl-sn-glycero-3-phosphoethanolamine (n-C12:0) + laurate + H+  (cytosol)
   Genes: g.208127.CDS.4322

195. Lysophospholipase L1 (2-acylglycerophosphoethanolamine, n-C12:0), EC 3.1.1.5
   1-Acyl-sn-glycero-3-phosphoethanolamine (n-C12:0) + H2O → laurate + sn-Glycero-3-phosphoethanolamine + H+  (cytosol)
   Genes: g.208127.CDS.138

196. Phospholipase A1 (phosphatidate, n-C12:0), EC 3.1.1.32
   H2O + 1,2-didodecanoyl-sn-glycerol 3-phosphate → 2-dodecanoyl-sn-glycerol 3-phosphate + laurate  (cytosol)
   Genes: g.208127.CDS.4322

197. Lysophospholipase L2 (2-acylglycerophosphotidate, n-C12:0), EC 3.1.1.5
   2-dodecanoyl-sn-glycerol 3-phosphate + H2O → laurate + Glycerol 3-phosphate + 2 H+  (cytosol)
   Genes: g.208127.CDS.138

198. Phospholipase A2 (phosphatidate, n-C12:0), EC 3.1.1.4
   H2O + 1,2-didodecanoyl-sn-glycerol 3-phosphate → 1-acyl-sn-glycerol 3-phosphate(2-) + laurate + H+  (cytosol)
   Genes: g.208127.CDS.4322

199. Lysophospholipase L1 (2-acylglycerophosphotidate, n-C12:0), EC 3.1.1.5
   1-acyl-sn-glycerol 3-phosphate(2-) + H2O → laurate + Glycerol 3-phosphate + H+  (cytosol)
   Genes: g.208127.CDS.138

200. Phospholipase A1 (phosphatidylglycerol, n-C14:0), EC 3.1.1.32
   H2O + Phosphatidylglycerol (ditetradecanoyl, n-C14:0) → 2-Acyl-sn-glycero-3-phosphoglycerol (n-C14:0) + H+ + tetradecanoate (n-C14:0)  (cytosol)
   Genes: g.208127.CDS.4322

201. Lysophospholipase L2 (2-acylglycerophosphoglycerol, n-C14:0), EC 3.1.1.5
   2-Acyl-sn-glycero-3-phosphoglycerol (n-C14:0) + H2O → Glycerophosphoglycerol + H+ + tetradecanoate (n-C14:0)  (cytosol)
   Genes: g.208127.CDS.138

202. Phospholipase A2 (phosphatidylglycerol, n-C14:0), EC 3.1.1.4
   H2O + Phosphatidylglycerol (ditetradecanoyl, n-C14:0) → 1-Acyl-sn-glycero-3-phosphoglycerol (n-C14:0) + H+ + tetradecanoate (n-C14:0)  (cytosol)
   Genes: g.208127.CDS.4322

203. Lysophospholipase L1 (2-acylglycerophosphoglycerol, n-C14:0), EC 3.1.1.5
   1-Acyl-sn-glycero-3-phosphoglycerol (n-C14:0) + H2O → Glycerophosphoglycerol + H+ + tetradecanoate (n-C14:0)  (cytosol)
   Genes: g.208127.CDS.138

204. Phosphatidylserine syntase (n-C14:0), EC 2.7.8.8
   CDP-1,2-ditetradecanoylglycerol + L-serine → CMP + H+ + phosphatidylserine (ditetradecanoyl, n-C14:0)  (cytosol)
   Genes: g.208127.CDS.1202

205. Phosphatidylserine decarboxylase (n-C14:0), EC 4.1.1.65
   H+ + phosphatidylserine (ditetradecanoyl, n-C14:0) → CO2 + phosphatidylethanolamine (ditetradecanoyl, n-C14:0)  (cytosol)
   Genes: g.208127.CDS.2933

206. Phospholipase A1 (phosphatidylethanolamine, n-C14:0), EC 3.1.1.32
   H2O + phosphatidylethanolamine (ditetradecanoyl, n-C14:0) → 2-Acyl-sn-glycero-3-phosphoethanolamine (n-C14:0) + H+ + tetradecanoate (n-C14:0)  (cytosol)
   Genes: g.208127.CDS.4322

207. Lysophospholipase L2 (2-acylglycerophosphoethanolamine, n-C14:0), EC 3.1.1.5
   2-Acyl-sn-glycero-3-phosphoethanolamine (n-C14:0) + H2O → sn-Glycero-3-phosphoethanolamine + H+ + tetradecanoate (n-C14:0)  (cytosol)
   Genes: g.208127.CDS.138

208. Phospholipase A2 (phosphatidylethanolamine, n-C14:0), EC 3.1.1.4
   H2O + phosphatidylethanolamine (ditetradecanoyl, n-C14:0) → 1-Acyl-sn-glycero-3-phosphoethanolamine (n-C14:0) + H+ + tetradecanoate (n-C14:0)  (cytosol)
   Genes: g.208127.CDS.4322

209. Lysophospholipase L1 (2-acylglycerophosphoethanolamine, n-C14:0), EC 3.1.1.5
   1-Acyl-sn-glycero-3-phosphoethanolamine (n-C14:0) + H2O → sn-Glycero-3-phosphoethanolamine + H+ + tetradecanoate (n-C14:0)  (cytosol)
   Genes: g.208127.CDS.138

210. diacylglycerol kinase (n-C12:0), EC 2.7.1.107
   1,2-Diacyl-sn-glycerol (didodecanoyl, n-C12:0) + ATP → ADP + H+ + 1,2-didodecanoyl-sn-glycerol 3-phosphate  (cytosol)
   Genes: g.208127.CDS.4938

211. diacylglycerol kinase (n-C14:0), EC 2.7.1.107
   1,2-Diacyl-sn-glycerol (ditetradecanoyl, n-C14:0) + ATP → ADP + H+ + 1,2-ditetradecanoyl-sn-glycerol 3-phosphate  (cytosol)
   Genes: g.208127.CDS.4938

212. diacylglycerol kinase (n-C14:1), EC 2.7.1.107
   1,2-Diacyl-sn-glycerol (ditetradec-7-enoyl, n-C14:1) + ATP → ADP + H+ + 1,2-ditetradec-7-enoyl-sn-glycerol 3-phosphate  (cytosol)
   Genes: g.208127.CDS.4938

213. diacylglycerol kinase (n-C16:0), EC 2.7.1.107
   1,2-Diacyl-sn-glycerol (dihexadecanoyl, n-C16:0) + ATP → ADP + H+ + 1,2-dihexadecanoyl-sn-glycerol 3-phosphate  (cytosol)
   Genes: g.208127.CDS.4938

214. diacylglycerol kinase (n-C16:1), EC 2.7.1.107
   1,2-Diacyl-sn-glycerol (dihexadec-9-enoyl, n-C16:1) + ATP → ADP + H+ + 1,2-dihexadec-9-enoyl-sn-glycerol 3-phosphate  (cytosol)
   Genes: g.208127.CDS.4938

215. diacylglycerol kinase (n-C18:0), EC 2.7.1.107
   1,2-Diacyl-sn-glycerol (dioctadecanoyl, n-C18:0) + ATP → ADP + H+ + 1,2-dioctadecanoyl-sn-glycerol 3-phosphate  (cytosol)
   Genes: g.208127.CDS.4938

216. diacylglycerol kinase (n-C18:1), EC 2.7.1.107
   1,2-Diacyl-sn-glycerol (dioctadec-11-enoyl, n-C18:1) + ATP → ADP + H+ + 1,2-dioctadec-11-enoyl-sn-glycerol 3-phosphate  (cytosol)
   Genes: g.208127.CDS.4938

217. Glycerophosphodiester Phosphodiesterase (Glycerophosphocholine), EC 3.1.4.2, 3.1.4.46
   sn-Glycero-3-phosphocholine + H2O → Choline + Glycerol 3-phosphate + H+  (cytosol)
   Genes: g.208127.CDS.2526

218. anteisoheptadecanoyl-Diacylglycerol kinase, EC 2.7.1.107
   1,2-Dianteisoheptadecanoyl-sn-glycerol + ATP → ADP + H+ + 1,2-dianteisoheptadecanoyl-sn-glycerol 3-phosphate (14-methyl-hexadecanoyl, anteiso-C17)  (cytosol)
   Genes: g.208127.CDS.4938

219. anteisopentadecanoyl-Diacylglycerol kinase, EC 2.7.1.107
   1,2-Dianteisopentadecanoyl-sn-glycerol + ATP → ADP + H+ + 1,2-dianteisopentadecanoyl-sn-glycerol 3-phosphate (12-methyl-tetradecanoyl, anteiso-C15)  (cytosol)
   Genes: g.208127.CDS.4938

220. isoheptadecanoyl-Diacylglycerol kinase, EC 2.7.1.107
   1,2-Diisoheptadecanoyl-sn-glycerol + ATP → ADP + H+ + 1,2-diisoheptadecanoyl-sn-glycerol 3-phosphate (15-methyl-hexadecanoyl, iso-C17)  (cytosol)
   Genes: g.208127.CDS.4938

221. isohexadecanoyl-Diacylglycerol kinase, EC 2.7.1.107
   1,2-Diisohexadecanoyl-sn-glycerol + ATP → ADP + H+ + 1,2-diisohexadecanoyl-sn-glycerol 3-phosphate (14-methyl-pentadecanoyl, iso-C16)  (cytosol)
   Genes: g.208127.CDS.4938

222. isopentadecanoyl-Diacylglycerol kinase, EC 2.7.1.107
   1,2-Diisopentadecanoyl-sn-glycerol + ATP → ADP + H+ + 1,2-diisopentadecanoyl-sn-glycerol 3-phosphate (13-methyl-tetradecanoyl, iso-C15)  (cytosol)
   Genes: g.208127.CDS.4938

223. isotetradecanoyl-Diacylglycerol kinase, EC 2.7.1.107
   1,2-Diisotetradecanoyl-sn-glycerol + ATP → ADP + H+ + 1,2-diisotetradecanoyl-sn-glycerol 3-phosphate (12-methyl-tridecanoyl, iso-C14)  (cytosol)
   Genes: g.208127.CDS.4938

224. Lysophospholipase L2 (2-acylglycerophosphoethanolamine, n-C18:0), EC 3.1.1.5
   2-Acyl-sn-glycero-3-phosphoethanolamine (n-C18:0) + H2O → sn-Glycero-3-phosphoethanolamine + H+ + octadecanoate (n-C18:0)  (cytosol)
   Genes: g.208127.CDS.138

225. Phosphoethanolamine Cytidyltransferase, EC 2.7.7.14
   CTP + O-phosphonatoethanaminium(1-) + H+ → CDP-ethanolamine(1-) + Diphosphate  (cytosol)
   Genes: g.208127.CDS.939

Subsystem: Glycerophospholipid metabolism